1311.625 (emmamglass/ProbioticsAndWomensHealth): Peptidoglycan biosynthesis
Organism: Streptococcus agalactiae
7 reactions and 11 genes.
The model file names no subsystems; reactions are grouped by the subsystem or pathway that their identifiers have in BiGG, VMH, KEGG or MetaCyc, so a group may be only a fragment of its pathway.
Identifiers like sagt:GBSCOH1_1274 are KEGG genes, often of other species, which seem to stand in for this genome's matching genes.

reaction | equation | compartment | EC | gene rule | PMID
rxn03901_c: Undecaprenyl-diphosphate phosphohydrolase | Bactoprenyl diphosphate + H2O -> Undecaprenylphosphate + Phosphate + 2 H+ | cytosol | 3.6.1.27 | sagt:GBSCOH1_1274 or lsg:lse_1999 or sag:SAG0138 or psed:DM292_00360 | -
rxn03903_c: Udpmurac(Oyl-L-Ala-D-Gamma-Glu-L-Lys-D-Ala-D-Ala):Undecaprenyl-Phosphate Phospho-N-Acetylmuramoyl-Pentapeptide-Transferase | UDPMurAc(oyl-L-Ala-D-gamma-Glu-L-Lys-D-Ala-D-Ala) + Undecaprenylphosphate <-> MurAc(oyl-L-Ala-D-gamma-Glu-L-Lys-D-Ala-D-Ala)-diphospho- undecaprenol + UMP | cytosol | 2.7.8.13 | sagt:GBSCOH1_0271 | -
rxn03904_c: Udp-N-Acetylmuramoyl-L-Alanyl-Gamma-D-Glutamyl-Meso-2,6-Diaminopimeloyl-D-Alanyl-D-Alanine:Undecaprenyl-Phosphate Phospho-N-Acetylmuramoyl-Pentapeptide-Transferase | Undecaprenylphosphate + UDP-N-acetylmuramoyl-L-alanyl-D-glutamyl-6-carboxy-L-lysyl-D-alanyl- D-alanine <-> UMP + Undecaprenyl-diphospho-N-acetylmuramoyl-L-alanyl-D-glutamyl-meso-2-6-diaminopimeloyl-D-alanyl-D-alanine | cytosol | 2.7.8.13 | sagt:GBSCOH1_0271 | -
rxn03408_c: Udp-N-Acetyl-D-Glucosamine:Undecaprenyl-Diphospho-N-Acetylmuramoyl-L-Alanyl-Gamma-D-Glutamyl-Meso-2,6-Diaminopimeloyl-D-Alanyl-D-Alanine 4-Beta-N-Acetylglucosaminlytransferase | Undecaprenyl-diphospho-N-acetylmuramoyl-L-alanyl-D-glutamyl-meso-2-6-diaminopimeloyl-D-alanyl-D-alanine + UDP-N-acetylglucosamine <-> Undecaprenyl-diphospho-N-acetylmuramoyl--N-acetylglucosamine-L-ala-D-glu-meso-2-6-diaminopimeloyl-D-ala-D-ala + UDP | cytosol | 2.4.1.227 | sag:SAG0476 | -
rxn03933_c: Udp-N-Acetyl-D-Glucosamine:N-Acetyl-Alpha-D-Muramyl(Oyl-L-Ala-Gamma-D-Glu-L-Lys-D-Ala-D-Ala)-Diphosphoundecaprenol 4-Beta-N-Acetylglucosaminlytransferase | MurAc(oyl-L-Ala-D-gamma-Glu-L-Lys-D-Ala-D-Ala)-diphospho- undecaprenol + UDP-N-acetylglucosamine <-> Undecaprenyl-diphospho-N-acetylmuramoyl-(N-acetylglucosamine)-L-alanyl-gamma-D-glutamyl-L-lysyl-D-alanyl-D-alanine + UDP | cytosol | 2.4.1.227 | sag:SAG0476 | -
rxn02009_c: Udp-N-Acetylmuramoyl-L-Alanyl-D-Glutamate:L-Lysine Gamma-Ligase (Adp-Forming) | L-Lysine + UDP-N-acetylmuramoyl-L-alanyl-D-glutamate + ATP -> UDP-N-acetylmuramoyl-L-alanyl-D-glutamyl-L-lysine + ADP + Phosphate + H+ | cytosol | 6.3.2.7 | sagt:GBSCOH1_1262 | -
rxn03140_c: Udp-N-Acetylmuramoyl-L-Alanyl-D-Glutamyl-L-Lysine:Alanyl-D-Alanine Ligase (Adp-Forming) | ATP + Ala-Ala + UDP-N-acetylmuramoyl-L-alanyl-D-glutamyl-L-lysine <-> UDP-N-acetylmuramoyl-L-alanyl-D-glutamyl-L-lysyl-D-alanyl-D-alanine + ADP + Phosphate + H+ | cytosol | 6.3.2.10 | hmo:HM1_1592 or halk:CUU95_12670 or slac:SKTS_14590 or sagr:SAIL_9130 | -

Genes: sagt:GBSCOH1_1274, lsg:lse_1999, sag:SAG0138, psed:DM292_00360, sagt:GBSCOH1_1262, sag:SAG0476, hmo:HM1_1592, halk:CUU95_12670, slac:SKTS_14590, sagr:SAIL_9130, sagt:GBSCOH1_0271